AGORA2 Salmonella enterica subsp enterica serovar Paratyphi B str SPB7: Citric acid cycle
Organism: Salmonella enterica subsp enterica serovar Paratyphi B str SPB7
23 reactions and 39 genes.

- Citrate <=> cis-Aconitate + H2O in the cytosol. aconitase (half-reaction A, Citrate hydro-lyase) (EC 4.2.1.3), encoded by SPAB_RS00795 or (SPAB_RS06250 and SPAB_RS06250). MetaNetX MNXR443.
- cis-Aconitate + H2O <=> Isocitrate in the cytosol. aconitase (half-reaction B, Isocitrate hydro-lyase) (EC 4.2.1.3), encoded by SPAB_RS00795 or (SPAB_RS06250 and SPAB_RS06250). MetaNetX MNXR30609.
- Isocitrate + NAD+ => 2-Oxoglutarate + CO2 + NADH in the cytosol. isocitrate dehydrogenase NAD irreversible, no gene assigned.
- 2-Oxoglutarate + H+ + Thiamine diphosphate => 3-Carboxy-1-hydroxypropyl-ThPP + CO2 in the cytosol. 2-oxoglutarate dehydrogenase (EC 1.2.4.2), encoded by 272994.6.2260_12.peg or 272994.6.2261_11.peg. MetaNetX MNXR70375.
- 3-Carboxy-1-hydroxypropyl-ThPP + lipoamide <=> S-Succinyldihydrolipoamide + Thiamine diphosphate in the cytosol. 3-Carboxy-1-hydroxypropyl-ThPP:lipoamide (EC 1.2.4.2), encoded by 272994.6.2260_12.peg or 272994.6.2261_11.peg. MetaNetX MNXR79613.
- Isocitrate + NADP+ => 2-Oxoglutarate + CO2 + NADPH in the cytosol. Isocitrate Dehydrogenase (NADP) (EC 1.1.1.42), encoded by 272994.6.1743_7.peg or 272994.6.1844_7.peg.
- Isocitrate => glyoxylate + Succinate in the cytosol. Isocitrate lyase (EC 4.1.3.1), encoded by 272994.6.4186_41.peg. MetaNetX MNXR31733.
- FAD + Succinate => FADH2 + Fumarate in the cytosol. succinate dehydrogenase, no gene assigned.
- Fumarate + Menaquinol 8 => Menaquinone 8 + Succinate in the cytosol. fumarate reductase (EC 1.3.99.1), encoded by 272994.6.4417_26.peg or 272994.6.4418_24.peg or 272994.6.4420_22.peg. MetaNetX MNXR26704.
- Menaquinone 8 + Succinate => Fumarate + Menaquinol 8 in the cytosol. succinate dehydrogenase (irreversible) (menaquinone8), encoded by 272994.6.2264_33.peg or 272994.6.2265_29.peg.
- 2-Demethylmenaquinol 8 + Fumarate => 2-Demethylmenaquinone 8 + Succinate in the cytosol. fumarate reductase (EC 1.3.99.1), encoded by 272994.6.4417_26.peg or 272994.6.4418_24.peg or 272994.6.4420_22.peg. MetaNetX MNXR69006.
- Ubiquinone-8 + Succinate => Fumarate + Ubiquinol-8 in the cytosol. succinate dehydrogenase (irreversible) (EC 1.3.5.2), encoded by 272994.6.2264_33.peg or 272994.6.2265_29.peg. MetaNetX MNXR69008.
- Fumarate + Ubiquinol-8 => Ubiquinone-8 + Succinate in the cytosol. fumarate reductase (EC 1.3.99.1), no gene assigned.
- ATP + CoA + Succinate <=> ADP + phosphate + Succinyl-CoA in the cytosol. succinyl-CoA synthetase (ADP-forming) (EC 6.2.1.5), encoded by 272994.6.2258_20.peg or 272994.6.2259_21.peg. MetaNetX MNXR4958.
- dihydrolipoamide + Succinyl-CoA => S-Succinyldihydrolipoamide + CoA in the cytosol. succinyl-CoA:enzyme N6-(dihydrolipoyl)lysine S-succinyltransferase, irreversible, encoded by 272994.6.2260_12.peg or 272994.6.2261_11.peg.
- Fumarate + H2O <=> L-malate in the cytosol. Fumarase (EC 4.2.1.2), encoded by 272994.6.1507_36.peg or 272994.6.1508_34.peg or 272994.6.4287_35.peg or 272994.6.4402_36.peg. Rhea 12463; KEGG R01082; MetaNetX MNXR99705.
- L-malate + NAD+ <=> H+ + NADH + Oxaloacetate in the cytosol. Malate Dehydrogenase (EC 1.1.1.299, 1.1.1.37), encoded by 272994.6.3099_38.peg or 272994.6.3386_38.peg. Rhea 21435; KEGG R00342; MetaNetX MNXR101439.
- ITP(3-) + Oxaloacetate => CO2 + IDP(3-) + Phosphoenolpyruvate in the cytosol. ITP oxaloacetate carboxy lyase adding ITP phosphoenolpyruvate forming, irreversible, encoded by SPAB_RS18845 or WP_006494236.1.
- Citrate + CoA + H+ <=> Acetyl-CoA + H2O + Oxaloacetate in the cytosol. Oxaloacetate synthase, reversible (EC 2.3.3.1, 2.3.3.3, 4.1.3.7), encoded by 272994.6.2266.peg. MetaNetX MNXR1298.
- ATP + Oxaloacetate => ADP + CO2 + Phosphoenolpyruvate in the cytosol. phosphoenolpyruvate carboxykinase (EC 4.1.1.49), encoded by SPAB_RS17730.
- L-malate + NAD+ => CO2 + NADH + Pyruvate in the cytosol. malic enzyme (NAD) (EC 1.1.1.38), encoded by SPAB_RS07015 or WP_000450511.1. MetaNetX MNXR3470.
- Citrate => Acetate + Oxaloacetate in the cytosol. Citrate Lyase (EC 4.1.3.6), encoded by (SPAB_RS00300 or SPAB_RS11960) or (SPAB_RS00305 or SPAB_RS11965) or (SPAB_RS00295 or SPAB_RS11955). Rhea 10763; KEGG R00362; MetaNetX MNXR96731.
- FADH2 + Ubiquinone-8 <=> FAD + Ubiquinol-8 in the cytosol. succinate dehyrdogenase (EC 1.3.99.1), encoded by ((SPAB_RS22325 or SPAB_RS11380 or WP_000775561.1) and (SPAB_RS22320 or SPAB_RS11375)) or SPAB_RS11390 or SPAB_RS11385. MetaNetX MNXR84240.

Genes: 272994.6.2260_12.peg, 272994.6.2261_11.peg, SPAB_RS00795, SPAB_RS06250, SPAB_RS00300, SPAB_RS11960, SPAB_RS00305, SPAB_RS11965, SPAB_RS00295, SPAB_RS11955, 272994.6.4417_26.peg, 272994.6.4418_24.peg, 272994.6.4420_22.peg, 272994.6.1507_36.peg, 272994.6.1508_34.peg, 272994.6.4287_35.peg, 272994.6.4402_36.peg, 272994.6.1743_7.peg, 272994.6.1844_7.peg, 272994.6.4186_41.peg, 272994.6.3099_38.peg, 272994.6.3386_38.peg, SPAB_RS07015, WP_000450511.1, SPAB_RS18845, WP_006494236.1, 272994.6.2266.peg, SPAB_RS17730, SPAB_RS22325, SPAB_RS11380, WP_000775561.1, SPAB_RS22320, SPAB_RS11375, SPAB_RS11390, SPAB_RS11385, 272994.6.2264_33.peg, 272994.6.2265_29.peg, 272994.6.2258_20.peg, 272994.6.2259_21.peg